Model Exported from COBRA Toolbox (hongzhonglu/yeast_GEM_multi_omics_analysis): Amino sugar and nucleotide sugar metabolism
Organism: Saccharomyces cerevisiae S288C
8 reactions and 9 genes.

reaction | equation | compartment | EC | gene rule | PMID
phosphoglucosamine mutase | alpha-D-glucosamine 1-phosphate <=> alpha-D-glucosamine 6-phosphate | cytoplasm | - | PCM1 | -
glucosamine-6-phosphate deaminase | alpha-D-glucosamine 6-phosphate + H2O => ammonium + D-fructose 6-phosphate | cytoplasm | - | - | -
N-acetylglucosamine-6-phosphate synthase | acetyl-CoA + alpha-D-glucosamine 6-phosphate => CoA + H+ + N-acetyl-D-glucosamine 6-phosphate | cytoplasm | - | GNA1 | -
phosphoacetylglucosamine mutase | N-acetyl-D-glucosamine 6-phosphate <=> N-acetyl-alpha-D-glucosamine 1-phosphate | cytoplasm | - | PCM1 | -
UDP-N-acetylglucosamine diphosphorylase | H+ + N-acetyl-alpha-D-glucosamine 1-phosphate + UTP <=> diphosphate + UDP-N-acetyl-alpha-D-glucosamine | cytoplasm | - | QRI1 | -
chitin synthase | UDP-N-acetyl-alpha-D-glucosamine => chitin + H+ + UDP | cytoplasm | - | CHS3 or CHS2 or CHS1 | -
NADH:ferricytochrome-b5 oxidoreductase | NADH + 2 Ferricytochrome b5 <=> H+ + NAD + 2 Ferrocytochrome b5 | cytoplasm | - | CBR1 or PGA3 | -
NADH-cytochrome b5 reductase 1 (EC 1.6.2.2) (Microsomal cytochrome b reductase) (P35) | NADH + 2 Ferricytochrome b5 <=> H+ + NAD + 2 Ferrocytochrome b5 | cytoplasm | - | CBR1 or MCR1 or PGA3 | -